A KEGG organism pathway
Organism: Corynebacterium amycolatum (Prokaryotes > Bacteria > Actinomycetota > Corynebacterium)
Derived from the reference map by orthology, which does not show that the pathway is active here.

Reactions
2-Oxo-2,3-dihydrofuran-5-acetate => 3-Oxoadipate. 2-Oxo-2,3-dihydrofuran-5-acetate + H2O <=> 3-Oxoadipate (R02991, EC 3.1.1.24). Catalysed by 3-oxoadipate enol-lactonase / 4-carboxymuconolactone decarboxylase: I6I65_04755.
2-Carboxy-2,5-dihydro-5-oxofuran-2-acetate => 2-Oxo-2,3-dihydrofuran-5-acetate. 2-Carboxy-2,5-dihydro-5-oxofuran-2-acetate <=> 2-Oxo-2,3-dihydrofuran-5-acetate + CO2 (R03470, EC 4.1.1.44). Catalysed by 4-carboxymuconolactone decarboxylase: I6I65_01145; 3-oxoadipate enol-lactonase / 4-carboxymuconolactone decarboxylase: I6I65_04755.
1-Hydroxymethylnaphthalene => 1-Naphthaldehyde. 1-Hydroxymethylnaphthalene + NAD+ <=> 1-Naphthaldehyde + NADH + H+ (R06917, EC 1.1.1.1). Catalysed by alcohol dehydrogenase, propanol-preferring: adhP (I6I65_06670).
(2-Naphthyl)methanol => 2-Naphthaldehyde. (2-Naphthyl)methanol + NAD+ <=> 2-Naphthaldehyde + NADH + H+ (R06927, EC 1.1.1.1). Catalysed by alcohol dehydrogenase, propanol-preferring: adhP.

This pathway is Degradation of aromatic compounds - Corynebacterium amycolatum.
KEGG pathway camc01220
Class: Pathway map

Microorganisms are known to be capable of degrading diverse chemical substances including man-made chemicals in the environment that are mostly aromatic compounds. This diagram illustrates combination patterns of reaction modules for biodegradation of aromatic compounds, consisting of three main types of ring dihydroxylation modules, followed by meta- or ortho-cleavage modules, together with an optional preprocessing module for converting methyl group to carboxyl group on the aromatic ring.
